# Sulfur metabolism - Burkholderia glumae LMG 2196 = ATCC 33617
KEGG pathway bgu00920
Organism: Burkholderia glumae LMG 2196 = ATCC 33617 (Prokaryotes > Bacteria > Betaproteobacteria > Burkholderia)
Projected from a reference pathway through KEGG orthologs, so not all of it need apply to this organism.
Only part of this genome's gene assignments is listed here.
Class: Metabolism > Energy metabolism

Sulfur is an essential element for life and the metabolism of organic sulfur compounds plays an important role in the global sulfur cycle. Sulfur occurs in various oxidation states ranging from +6 in sulfate to -2 in sulfide (H2S). Sulfate reduction can occur in both an energy consuming assimilatory pathway and an energy producing dissimilatory pathway. The assimilatory pathway, which is found in a wide range of organisms, produces reduced sulfur compounds for the biosynthesis of S-containing amino acids and does not lead to direct excretion of sulfide. In the dissimilatory pathway, which is restricted to obligatory anaerobic bacterial and archaeal lineages, sulfate (or sulfur) is the terminal electron acceptor of the respiratory chain producing large quantities of inorganic sulfide. Both pathways start from the activation of sulfate by reaction with ATP to form adenylyl sulfate (APS). In the assimilatory pathway APS is converted to 3'-phosphoadenylyl sulfate (PAPS) and then reduced to sulfite, and sulfite is further reduced to sulfide by the assimilatory sulfite reductase. In the dissimilatory pathway APS is directly reduced to sulfite, and sulfite is further reduced to sulfide by the dissimilatory sulfite reductase. The capacity for oxidation of sulfur is quite widespread among bacteria and archaea, comprising phototrophs and chemolithoautotrophs. The SOX (sulfur-oxidation) system is a well-known sulfur oxidation pathway and is found in both photosynthetic and non-photosynthetic sulfur-oxidizing bacteria. Green sulfur bacteria and purple sulfur bacteria carry out anoxygenic photosynthesis with reduced sulfur compounds such as sulfide and elemental sulfur, as well as thiosulfate (in some species with the SOX system), as the electron donor for photoautotrophic growth. In some chemolithoautotrophic sulfur oxidizers (such as Thiobacillus denitrificans), it has been suggested that dissimilatory sulfur reduction enzymes operate in the reverse direction, forming a sulfur oxidation pathway from sulfite to APS and then to sulfate.

## Assimilatory sulfate reduction, sulfate => H2S (module M00176, complete in this genome)
1) Sulfate <=> Adenylyl sulfate. ATP + Sulfate <=> Diphosphate + Adenylyl sulfate (R00529, EC 2.7.7.4). Catalysed by sulfate adenylyltransferase subunit 1: cysN (KS03_286); sulfate adenylyltransferase subunit 2: cysD (KS03_287).
2) Adenylyl sulfate => 3'-Phosphoadenylyl sulfate. ATP + Adenylyl sulfate <=> ADP + 3'-Phosphoadenylyl sulfate (R00509, EC 2.7.1.25). Catalysed by adenylylsulfate kinase: cysC (KS03_3257), cysC (KS03_5913).
3) 3'-Phosphoadenylyl sulfate => Sulfite. Thioredoxin + 3'-Phosphoadenylyl sulfate <=> Thioredoxin disulfide + Sulfite + Adenosine 3',5'-bisphosphate (R02021, EC 1.8.4.8). Catalysed by phosphoadenosine phosphosulfate reductase: KS03_288.
4) Sulfite <=> Hydrogen sulfide. Hydrogen sulfide + 3 NADP+ + 3 H2O <=> Sulfite + 3 NADPH + 3 H+ (R00858, EC 1.8.1.2). Catalysed by sulfite reductase (NADPH) flavoprotein alpha-component: KS03_4915; sulfite reductase (NADPH) hemoprotein beta-component: KS03_290.

## Dimethylsulfoniopropionate (DMSP) degradation, demethylation pathway, DMSP => methanethiol (module M00990, partly present)
1) S,S-Dimethyl-beta-propiothetin => 3-(Methylthio)propanoate. Reaction R10333.
2) 3-(Methylthio)propanoate => 3-(Methylthio)propanoyl-CoA. ATP + 3-(Methylthio)propanoate + CoA <=> AMP + Diphosphate + 3-(Methylthio)propanoyl-CoA (R10820, EC 6.2.1.44). Catalysed by 3-(methylthio)propionyl---CoA ligase: KS03_2336, KS03_4720.
3) 3-(Methylthio)propanoyl-CoA => 3-(Methylthio)acryloyl-CoA. 3-(Methylthio)propanoyl-CoA + Acceptor <=> 3-(Methylthio)acryloyl-CoA + Reduced acceptor (R11130, EC 1.3.99.41). Catalysed by 3-(methylsulfanyl)propanoyl-CoA dehydrogenase: KS03_1830, KS03_526.
4) 3-(Methylthio)acryloyl-CoA => Methanethiol + Acetaldehyde. Reaction R10936.

## Further reactions
L-Serine => O-Acetyl-L-serine. L-Serine + Acetyl-CoA <=> O-Acetyl-L-serine + CoA (R00586, EC 2.3.1.30). Catalysed by serine O-acetyltransferase: cysE (KS03_3186), KS03_3581.
Thiosulfate => Tetrathionate. 2 Thiosulfate + Decylubiquinone <=> Tetrathionate + Decylubiquinol (R07177, EC 1.8.5.2). Catalysed by thiosulfate dehydrogenase (quinone) large subunit: KS03_3516.
3'-Phosphoadenylyl sulfate => Adenylyl sulfate. 3'-Phosphoadenylyl sulfate + H2O <=> Adenylyl sulfate + Orthophosphate (R00508, EC 3.1.3.7). Catalysed by 3'(2'), 5'-bisphosphate nucleotidase: cysQ (KS03_4968).
O-Succinyl-L-homoserine + Hydrogen sulfide => Succinate + L-Homocysteine. O-Succinyl-L-homoserine + Hydrogen sulfide <=> L-Homocysteine + Succinate (R01288, EC 2.5.1.-). Catalysed by O-succinylhomoserine sulfhydrylase: metZ (KS03_5066).
Hydrogen sulfide => Polysulfide. n Hydrogen sulfide + n Quinone <=> Polysulfide + n Hydroquinone (R10152, EC 1.8.5.4). Catalysed by sulfide:quinone oxidoreductase: KS03_2508.
Thiosulfate => Sulfite. Thiosulfate + Cyanide ion <=> Sulfite + Thiocyanate (R01931, EC 2.8.1.1). Catalysed by thiosulfate/3-mercaptopyruvate sulfurtransferase: KS03_4342.
L-Homoserine => O-Succinyl-L-homoserine. Succinyl-CoA + L-Homoserine <=> CoA + O-Succinyl-L-homoserine (R01777, EC 2.3.1.46). Catalysed by homoserine O-acetyltransferase/O-succinyltransferase: metX (KS03_844).
Alkanesulfonate => Sulfite. Alkanesulfonate + Reduced FMN + Oxygen <=> Aldehyde + FMN + Sulfite + H2O (R07210, EC 1.14.14.5). Catalysed by FMN reductase: KS03_5441, msuE (KS03_5781); alkanesulfonate monooxygenase: ssuD (KS03_2793).
Dimethyl sulfone => Methanesulfonic acid. Dimethyl sulfone + 2 Reduced FMN + 2 Oxygen <=> Methanesulfonic acid + Formaldehyde + 2 FMN + 2 H2O (R10203, EC 1.14.14.35). Catalysed by dimethylsulfone monooxygenase: sfnG (KS03_5784).
Methanesulfonic acid => Sulfite. Methanesulfonic acid + Reduced FMN + Oxygen <=> FMN + Sulfite + H2O + Formaldehyde (R10206, EC 1.14.14.34, 1.14.14.5). Catalysed by FMN reductase: KS03_5441, msuE; alkanesulfonate monooxygenase: ssuD.

## Other genes on the map
cysA (KS03_2723): sulfate/thiosulfate transport system ATP-binding protein [K02045; EC 7.3.2.3]
cysT (KS03_2725): sulfate/thiosulfate transport system permease protein [K02046]
cysW (KS03_2724): sulfate/thiosulfate transport system permease protein [K02047]
KS03_714: sulfate/thiosulfate transport system substrate-binding protein [K02048]
KS03_659: taurine transport system ATP-binding protein [K10831; EC 7.6.2.7]
tauA (KS03_660): taurine transport system substrate-binding protein [K15551]
KS03_658: taurine transport system permease protein [K15552]
KS03_4516: ABC transporter, substrate-binding, aliphatic sulfonates family protein [K15553]
KS03_4783: NMT1-like family protein [K15553]
KS03_2726: sulfate/thiosulfate transport system substrate-binding protein [K23163]

## Modules complete in this genome
Assimilatory sulfate reduction, sulfate => H2S (M00176)
